BtaSBML2964 (kaist-sbml/BtaSBML2964): Galactose metabolism
Organism: Homo sapiens
20 reactions and 27 genes.

- ATP + galactose => ADP + alpha-D-galactose-1-phosphate + H+ in the cytosol. MAR04130 (EC 2.7.1.6), encoded by GALK1 or GALK2.
- glucose-1-phosphate + UDP-galactose <=> alpha-D-galactose-1-phosphate + UDP-glucose in the cytosol. UDP-glucose:alpha-D-galactose-1-phosphate uridylyltransferase (EC 2.7.7.12), encoded by GALT.
- alpha-D-galactose-1-phosphate + H+ + UTP => PPi + UDP-galactose in the cytosol. UTP:alpha-D-galactose-1-phosphate uridylyltransferase (EC 2.7.7.12), encoded by GALT.
- UDP-galactose <=> UDP-glucose in the cytosol. UDP-glucose 4-epimerase (EC 5.1.3.2), encoded by GALE. PMID 191453, 845161.
- galactose-1-phosphate + UDP-glucose => glucose-1-phosphate + UDP-galactose in the cytosol. UDP-glucose:alpha-D-galactose-1-phosphate uridylyltransferase (EC 2.7.7.12), encoded by GALT. PMID 10993714.
- glucose-1-phosphate + H+ + UTP => PPi + UDP-glucose in the cytosol. UTP:alpha-D-glucose-1-phosphate uridylyltransferase (EC 2.7.7.9), encoded by UGP2. PMID 223665, 4433565, 4436332, 6318818, 6320876, 8612650.
- H2O + sucrose => fructose + glucose in the extracellular. sucrose glucohydrolase (EC 3.2.1.10, 3.2.1.20, 3.2.1.48), encoded by SI or GAA or GANC or MGAM. PMID 12055199.
- 3-keto-beta-D-galactose + glucose <=> 3-ketolactose + H2O in the extracellular. 3-Ketolactose galactohydrolase (EC 3.2.1.23), encoded by GLB1 or GLB1L or LCT or TMPPE. PMID 3109378.
- lactose + NAD+ <=> 3-ketolactose + H+ + NADH in the extracellular. Lactose:(acceptor) 3-oxidoreductase (EC 1.1.99.13), no gene assigned.
- ATP + galactose => ADP + galactose-1-phosphate + H+ in the cytosol. ATP:alpha-D-galactose 1-phosphotransferase (EC 2.7.1.6), encoded by GALK1 or FAM227B or GALK2. PMID 8908517.
- H2O + lactose => galactose + glucose in the extracellular. Lactose galactohydrolase (EC 3.2.1.23, 3.2.1.108), encoded by GLB1 or GLB1L or LCT or TMPPE. PMID 6786877.
- galactosylglycerol + H2O => galactose + glycerol in the extracellular. Galactosylglycerol galactohydrolase (EC 3.2.1.22, 3.2.1.23), encoded by GLA or GLB1 or RPL36A. PMID 3569296.
- glucose + UDP-galactose => H+ + lactose + UDP in the Golgi apparatus. UDP-alpha-D-galactose:D-glucose 4-beta-D-galactosyltransferase (EC 2.4.1.22), encoded by LALBA or B4GALT1 or B4GALT2.
- ATP + D-tagatose => ADP + D-tagatose-6-phosphate + H+ in the cytosol. ATP:D-tagatose 6-phosphotransferase (EC 2.7.1.3), encoded by KHK.
- CDP + H+ + tagatose-1,6-bisphosphate <=> CTP + D-tagatose-6-phosphate in the cytosol. CTP:D-tagatose 6-phosphate 1-phosphotransferase (EC 2.7.1.11), encoded by PFKP or PFKL or PFKM. PMID 131802, 1810251, 193556, 2987258, 6091737.
- D-tagatose-6-phosphate + ITP <=> H+ + IDP + tagatose-1,6-bisphosphate in the cytosol. ITP:D-tagatose 6-phosphate 1-phosphotransferase (EC 2.7.1.11), encoded by PFKP or PFKL or PFKM. PMID 131802, 1810251.
- D-tagatose-6-phosphate <=> DHAP + glyceraldehyde in the cytosol. MAR08762 (EC 4.1.2.13), encoded by ALDOC or ALDOA or ALDOB or LOC112694756.
- D-Tagatose 1-Phosphate <=> DHAP + glyceraldehyde in the cytosol. D-Tagatose 1-Phosphate D-Glyceraldehyde-3-Phosphate-Lyase (EC 4.1.2.13), encoded by ALDOB. PMID 2996495, 6284103, 6298387.
- H2O + lactose => galactose + glucose in the lysosome. MAR08764 (EC 3.2.1.108), encoded by LCT.
- ATP + D-tagatose => ADP + H+ + D-Tagatose 1-Phosphate in the cytosol. Ketohexokinase (D-Tagatose) (EC 2.7.1.3), encoded by KHK. PMID 2996495, 6284103, 6298387.